Path2Models BMID000000141938: Pentose phosphate pathway
Organism: Parvibaculum lavamentivorans (strain DS-1 / DSM 13023 / NCIMB 13966)
19 reactions and 29 genes.
The model assigns no subsystems; reactions are grouped by the KEGG pathway of their KEGG reaction, so a group may be only a fragment of its pathway. Arrows are two-way because the pipeline did not curate directions.

1. D-fructose-1,6-bisphosphate D-glyceraldehyde-3-phosphate-lyase (glycerone-phosphate-forming), EC 4.1.2.13
   D-fructofuranose 1,6-bisphosphate(4-) ⇌ D-glyceraldehyde 3-phosphate + glycerone phosphate  (intracellular)
   Genes: Plav_2105 or MetaCyc_GHQA_2131_MONOMER

2. Sedoheptulose-7-phosphate:D-glyceraldehyde-3-phosphate glycolaldehyde transferase, EC 2.2.1.1
   sedoheptulose 7-phosphate(2-) + D-glyceraldehyde 3-phosphate ⇌ D-xylulose 5-phosphate(2-) + D-ribose 5-phosphate  (intracellular)
   Genes: Plav_2108 or MetaCyc_GHQA_2134_MONOMER

3. ATP:D-ribose-5-phosphate diphosphotransferase, EC 2.7.6.1
   H(+) + AMP + 5-phosphoribosyl diphosphate ⇌ ATP + D-ribose 5-phosphate  (intracellular)
   Genes: Plav_2258 or Plav_3458 or MetaCyc_GHQA_2286_MONOMER or MetaCyc_GHQA_3504_MONOMER

4. D-ribose-5-phosphate aldose-ketose-isomerase, EC 5.3.1.20, 5.3.1.6
   D-ribulose 5-phosphate(2-) ⇌ D-ribose 5-phosphate  (intracellular)
   Genes: Plav_1094 or MetaCyc_GHQA_1107_MONOMER

5. D-Ribose 1,5-phosphomutase, EC 5.4.2.2, 5.4.2.7
   alpha-D-ribose 1-phosphate(2-) ⇌ D-ribose 5-phosphate  (intracellular)
   Genes: Plav_1053

6. D-Ribulose-5-phosphate 3-epimerase, EC 5.1.3.1
   D-xylulose 5-phosphate(2-) ⇌ D-ribulose 5-phosphate(2-)  (intracellular)
   Genes: Plav_1322 or MetaCyc_GHQA_1337_MONOMER

7. 6-phospho-D-gluconate:NADP+ 2-oxidoreductase (decarboxylating), EC 1.1.1.-, 1.1.1.44
   CO(2) + D-ribulose 5-phosphate(2-) + NADPH ⇌ 6-phosphonatooxy-D-gluconate + NADP(+)  (intracellular)
   Genes: MetaCyc_GHQA_2930_MONOMER

8. D-Fructose 6-phosphate:D-glyceraldehyde-3-phosphate glycolaldehyde transferase, EC 2.2.1.1
   D-xylulose 5-phosphate(2-) + D-erythrose 4-phosphate(2-) ⇌ D-glyceraldehyde 3-phosphate + beta-D-fructofuranose 6-phosphate(2-)  (intracellular)
   Genes: Plav_2108 or MetaCyc_GHQA_2134_MONOMER

9. sedoheptulose-7-phosphate:D-glyceraldehyde-3-phosphate glyceronetransferase, EC 2.2.1.2
   D-erythrose 4-phosphate(2-) + beta-D-fructofuranose 6-phosphate(2-) ⇌ sedoheptulose 7-phosphate(2-) + D-glyceraldehyde 3-phosphate  (intracellular)
   Genes: Plav_1459 or MetaCyc_GHQA_1476_MONOMER

10. D-Xylulose 5-phosphate D-glyceraldehyde-3-phosphate-lyase (adding phosphate; acetyl-phosphate-forming), EC 4.1.2.22, 4.1.2.9
   H2O + acetyl phosphate(2-) + D-glyceraldehyde 3-phosphate ⇌ D-xylulose 5-phosphate(2-) + phosphate  (intracellular)
   Genes: MetaCyc_GHQA_3505_MONOMER

11. ATP:D-fructose-6-phosphate 1-phosphotransferase, EC 2.7.1.11
   H(+) + D-fructofuranose 1,6-bisphosphate(4-) + ADP ⇌ ATP + beta-D-fructofuranose 6-phosphate(2-)  (intracellular)
   Genes: Plav_0616 or Plav_2947 or Plav_3283 or MetaCyc_GHQA_626_MONOMER

12. D-Fructose-1,6-bisphosphate 1-phosphohydrolase, EC 3.1.3.11
   H2O + D-fructofuranose 1,6-bisphosphate(4-) ⇌ beta-D-fructofuranose 6-phosphate(2-) + phosphate  (intracellular)
   Genes: Plav_2947 or Plav_3283 or Plav_0616 or MetaCyc_GHQA_2984_MONOMER or MetaCyc_GHQA_3329_MONOMER

13. alpha-D-Glucose 6-phosphate ketol-isomerase, EC 5.3.1.9
   beta-D-fructofuranose 6-phosphate(2-) ⇌ alpha-D-glucose 6-phosphate(2-)  (intracellular)
   Genes: Plav_0292 or MetaCyc_GHQA_297_MONOMER

14. alpha-D-Glucose 6-phosphate ketol-isomerase, EC 5.1.3.15, 5.3.1.9
   alpha-D-glucose 6-phosphate(2-) ⇌ beta-D-glucose 6-phosphate(2-)  (intracellular)
   Genes: Plav_0292

15. ADP:D-fructose-6-phosphate 1-phosphotransferase, EC 2.7.1.146
   H(+) + AMP + D-fructofuranose 1,6-bisphosphate(4-) ⇌ ADP + beta-D-fructofuranose 6-phosphate(2-)  (intracellular)
   Genes: Plav_0616 or Plav_2947 or Plav_3283

16. D-Glucono-1,5-lactone lactonohydrolase, EC 3.1.1.17
   H2O + D-glucono-1,5-lactone ⇌ H(+) + D-gluconate  (intracellular)
   Genes: Plav_2454

17. D-glucose:ubiquinone oxidoreductase, EC 1.1.5.2
   D-glucono-1,5-lactone + Ubiquinol ⇌ D-glucopyranose + Ubiquinone  (intracellular)
   Genes: Plav_2593 or Plav_3055

18. D-glucose:acceptor 1-oxidoreductase, EC 1.1.99.10, 1.1.99.35
   AH2 + D-glucono-1,5-lactone ⇌ D-glucopyranose + an oxidized electron acceptor  (intracellular)
   Genes: Plav_2593 or Plav_3055

19. ATP:(R)-glycerate 2-phosphotransferase, EC 2.7.1.165, 2.7.1.31
   H(+) + 2-phospho-D-glycerate + ADP ⇌ D-glycerate + ATP  (intracellular)
   Genes: MetaCyc_GHQA_2057_MONOMER

Genes: Plav_2105, MetaCyc_GHQA_2131_MONOMER, Plav_0616, Plav_2947, Plav_3283, MetaCyc_GHQA_626_MONOMER, MetaCyc_GHQA_2984_MONOMER, MetaCyc_GHQA_3329_MONOMER, Plav_0292, MetaCyc_GHQA_297_MONOMER, Plav_2258, Plav_3458, MetaCyc_GHQA_2286_MONOMER, MetaCyc_GHQA_3504_MONOMER, Plav_2108, MetaCyc_GHQA_2134_MONOMER, Plav_1094, MetaCyc_GHQA_1107_MONOMER, Plav_1322, MetaCyc_GHQA_1337_MONOMER, Plav_2454, Plav_2593, Plav_3055, Plav_1459, MetaCyc_GHQA_1476_MONOMER, Plav_1053, MetaCyc_GHQA_2057_MONOMER, MetaCyc_GHQA_2930_MONOMER, MetaCyc_GHQA_3505_MONOMER